Ubiquinone and other terpenoid-quinone biosynthesis in Sphingomonas psychrotolerans
Subsystem of 1327635.0 (lanl/friendlyNets), a genome-scale metabolic model of Sphingomonas psychrotolerans. It holds 13 reactions and 10 genes.
The model file names no subsystems; reactions are grouped by the subsystem or pathway that their identifiers have in BiGG, VMH, KEGG or MetaCyc, so a group may be only a fragment of its pathway.

- Solanesyl diphosphate + 4-Hydroxybenzoate -> Nonaprenyl-4-hydroxybenzoate + PPi + H+ in the cytosol. solanesyl-diphosphate:4-hydroxybenzoate nonaprenyltransferase (EC 2.5.1.39), encoded by WP_100283582.1.
- 2-Oxoglutarate + L-Tyrosine <-> L-Glutamate + p-hydroxyphenylpyruvate in the cytosol. L-Tyrosine:2-oxoglutarate aminotransferase (EC 2.6.1.1, 2.6.1.5, 2.6.1.57), encoded by (WP_100282852.1 and WP_100282852.1) or WP_100281385.1 or WP_100280644.1 or WP_100282880.1 or WP_100283464.1.
- O2 + p-hydroxyphenylpyruvate -> CO2 + Homogentisate in the cytosol. 4-Hydroxyphenylpyruvate:oxygen oxidoreductase (hydroxylating,decarboxylating) (EC 1.13.11.27), encoded by WP_100281485.1 or WP_100280865.1.
- 2-Octaprenyl-3-methyl-6-methoxy-1,4-benzoquinone + NADPH + O2 + H+ -> H2O + NADP + 2-Octaprenyl-3-methyl-5-hydroxy-6-methoxy-1,4-benzoquinone in the cytosol. 2-Octaprenyl-3-methyl-6-methoxy-1,4-benzoquinone ,NADPH2:oxygen oxidoreductase (EC 1.14.13.-), encoded by WP_100282994.1.
- 2-Octaprenyl-3-methyl-5-hydroxy-6-methoxy-1,4-benzoquinone + S-Adenosyl-L-methionine <-> S-Adenosyl-homocysteine + H+ + Ubiquinone-8 in the cytosol. 3-demethylubiquinone-9 3-o-methyltransferase (EC 2.1.1.64), encoded by WP_100282571.1 or WP_100282571.1.
- 2-Octaprenyl-6-hydroxyphenol + S-Adenosyl-L-methionine <-> 2-Octaprenyl-6-methoxyphenol + S-Adenosyl-homocysteine + H+ in the cytosol. S-adenosyl-L-methionine:3-(all-trans-octaprenyl)benzene-1,2-diol 2-O-methyltransferase (EC 2.1.1.222), encoded by WP_100282571.1 or WP_100282571.1.
- NADPH + O2 + 2-Octaprenyl-6-methoxyphenol -> 2-Octaprenyl-6-methoxy-1,4-benzoquinone + H2O + NADP + H+ in the cytosol. rxn03396 (EC 1.14.13.-), encoded by WP_100282994.1.
- Farnesylfarnesylgeraniol + 4-Hydroxybenzoate -> 3-Octaprenyl-4-hydroxybenzoate + PPi + H+ in the cytosol. all-trans-octaprenyl-diphosphate:4-hydroxybenzoate 3-octaprenyltransferase (EC 2.5.1.-, 2.5.1.39), encoded by WP_100283582.1.
- Chorismate -> Isochorismate in the cytosol. Chorismate hydroxymutase (EC 5.4.4.2, 5.4.99.6), no gene assigned.
- Isochorismate + 2-Oxoglutarate + H+ -> CO2 + 2-Succinyl-5-enolpyruvyl-6-hydroxy-3-cyclohexene-1-carboxylate in the cytosol. 2-succinyl-5-enolpyruvyl-6-hydroxy-3-cyclohexene-1-carboxylate synthase (EC 2.2.1.9), no gene assigned.
- 2-Succinyl-5-enolpyruvyl-6-hydroxy-3-cyclohexene-1-carboxylate -> SHCHC + Pyruvate in the cytosol. 2-succinyl-6-hydroxy-2,4-cyclohexadiene-1-carboxylate synthase (EC 4.2.99.20), no gene assigned.
- SHCHC -> H2O + Succinylbenzoate in the cytosol. (1R,6R)-6-hydroxy-2-succinylcyclohexa-2,4-diene-1-carboxylate hydrolyase (2-succinylbenzoate-forming) (EC 4.2.1.113), no gene assigned.
- Succinylbenzoate + ATP + CoA -> PPi + AMP + H+ + Succinylbenzoyl-CoA in the cytosol. O-Succinylbenzoate:CoA ligase (AMP-forming) (EC 6.2.1.26), no gene assigned.

Genes: WP_100282571.1, WP_100283582.1, WP_100282852.1, WP_100281385.1, WP_100280644.1, WP_100282880.1, WP_100283464.1, WP_100282994.1, WP_100281485.1, WP_100280865.1